methylglyoxal degradation III in an organism or community that the file does not name
Subsystem of Bl_obeum_A2162 (cumbof/muODE), a genome-scale metabolic model of an organism or community that the file does not name. It holds 27 reactions and 1 gene.

1. Glycerol:NAD+ oxidoreductase, EC 1.1.1.21
   NAD + Glycerol <=> H+ + NADH + D-Glyceraldehyde  (cytosol)

2. Glycerol:NADP+ oxidoreductase, EC 1.1.1.21
   NADP + Glycerol <=> H+ + NADPH + D-Glyceraldehyde  (cytosol)
   Genes: NZ_DS483515_1_2

3. Xylitol:NADP+ oxidoreductase, EC 1.1.1.21
   NADP + Xylitol <=> H+ + NADPH + Xylose  (cytosol)
   Genes: NZ_DS483515_1_2

4. L-Arabitol:NAD+ 1-oxidoreductase, EC 1.1.1.21
   NAD + L-Lyxitol <=> H+ + NADH + L-Arabinose  (cytosol)
   Genes: NZ_DS483515_1_2

5. L-Arabitol:NADP+ 1-oxidoreductase, EC 1.1.1.21
   NADP + L-Lyxitol <=> H+ + NADPH + L-Arabinose  (cytosol)
   Genes: NZ_DS483515_1_2

6. D-Glucitol:NADP+ 1-oxidoreductase, EC 1.1.1.21
   NADP + Sorbitol <=> H+ + NADPH + D-Glucose  (cytosol)
   Genes: NZ_DS483515_1_2

7. Propane-1,2-diol:NAD+ 1-oxidoreductase, EC 1.1.1.21
   NADP + 1,2-Propanediol <=> H+ + NADPH + Lactaldehyde  (cytosol)
   Genes: NZ_DS483515_1_2

8. Lactaldehyde:NAD+ 1-oxidoreductase, EC 1.1.1.21
   NAD + Lactaldehyde <=> H+ + NADH + 2-Oxopropanal  (cytosol)
   Genes: NZ_DS483515_1_2

9. (R)-Lactaldehyde:NAD+ oxidoreductase, EC 1.1.1.21
   NAD + D-Lactaldehyde <=> H+ + NADH + 2-Oxopropanal  (cytosol)
   Genes: NZ_DS483515_1_2

10. aldose reductase (methylglyoxal), EC 1.1.1.21
   H+ + NADPH + 2-Oxopropanal <=> NADP + Acetol  (cytosol)
   Genes: NZ_DS483515_1_2

11. Lactaldehyde:NAD+ 1-oxidoreductase, EC 1.1.1.21
   NAD + L-Lactaldehyde <=> H+ + NADH + 2-Oxopropanal  (cytosol)
   Genes: NZ_DS483515_1_2

12. Alditol:NAD+ 1-oxidoreductase, EC 1.1.1.21
   NAD + Alditol <=> H+ + NADH + Aldose  (cytosol)
   Genes: NZ_DS483515_1_2

13. Alditol:NADP+ 1-oxidoreductase, EC 1.1.1.21
   NADP + Alditol <=> H+ + NADPH + Aldose  (cytosol)
   Genes: NZ_DS483515_1_2

14. galactitol:NAD+ 1-oxidoreductase, EC 1.1.1.21
   H+ + NADH + Galactose <=> NAD + Dulcose  (cytosol)
   Genes: NZ_DS483515_1_2

15. galactitol:NADP+ 1-oxidoreductase, EC 1.1.1.21
   H+ + NADPH + Galactose <=> NADP + Dulcose  (cytosol)
   Genes: NZ_DS483515_1_2

16. galactitol:NAD+ 1-oxidoreductase, EC 1.1.1.21
   H+ + NADH + beta D-Galactose <=> NAD + Dulcose  (cytosol)
   Genes: NZ_DS483515_1_2

17. galactitol:NAD+ 1-oxidoreductase, EC 1.1.1.21
   H+ + NADH + alpha-D-Galactose <=> NAD + Dulcose  (cytosol)
   Genes: NZ_DS483515_1_2

18. galactitol:NADP+ 1-oxidoreductase, EC 1.1.1.21
   H+ + NADPH + beta D-Galactose <=> NADP + Dulcose  (cytosol)
   Genes: NZ_DS483515_1_2

19. galactitol:NADP+ 1-oxidoreductase, EC 1.1.1.21
   H+ + NADPH + alpha-D-Galactose <=> NADP + Dulcose  (cytosol)
   Genes: NZ_DS483515_1_2

20. xylitol:NADP+ oxidoreductase, EC 1.1.1.21
   NADP + Xylitol <=> H+ + NADPH + alpha-D-Xylose  (cytosol)
   Genes: NZ_DS483515_1_2

21. xylitol:NADP+ oxidoreductase, EC 1.1.1.21
   NADP + Xylitol <=> H+ + NADPH + beta-D-Xylose  (cytosol)
   Genes: NZ_DS483515_1_2

22. L-Arabitol:NAD+ 1-oxidoreductase, EC 1.1.1.21
   NAD + L-Lyxitol <=> H+ + NADH + beta-L-Arabinose  (cytosol)
   Genes: NZ_DS483515_1_2

23. L-Arabitol:NADP+ 1-oxidoreductase, EC 1.1.1.21
   NADP + L-Lyxitol <=> H+ + NADPH + beta-L-Arabinose  (cytosol)
   Genes: NZ_DS483515_1_2

24. L-Arabitol:NAD+ 1-oxidoreductase, EC 1.1.1.21
   NAD + L-Lyxitol <=> H+ + NADH + alpha-L-Arabinose  (cytosol)
   Genes: NZ_DS483515_1_2

25. L-Arabitol:NADP+ 1-oxidoreductase, EC 1.1.1.21
   NADP + L-Lyxitol <=> H+ + NADPH + alpha-L-Arabinose  (cytosol)
   Genes: NZ_DS483515_1_2

26. Propane-1,2-diol:NAD+ 1-oxidoreductase, EC 1.1.1.21
   NADP + (2S)-propane-1,2-diol <=> H+ + NADPH + L-Lactaldehyde  (cytosol)
   Genes: NZ_DS483515_1_2

27. Propane-1,2-diol:NAD+ 1-oxidoreductase, EC 1.1.1.21
   NADP + (R)-1,2-Propanediol <=> H+ + NADPH + D-Lactaldehyde  (cytosol)
   Genes: NZ_DS483515_1_2